The Consensus Genome-Scale Metabolic Model of Yeast (hongzhonglu/digital_cell_course): Nicotinate and nicotinamide metabolism
Organism: Saccharomyces cerevisiae S288C
18 reactions and 19 genes.

1. 5'-nucleotidase (CMP) (r_0076), EC 3.1.3.-
   CMP + H2O -> cytidine + phosphate  (cytoplasm)
   Genes: PHM8 or SDT1
   Evidence: PMID 11934891, 23670538

2. 5'-nucleotidase (UMP) (r_0078), EC 3.1.3.-
   H2O + UMP -> phosphate + uridine  (cytoplasm)
   Genes: PHM8 or SDT1
   Evidence: PMID 11934891, 23670538

3. NAD diphosphatase (r_0764), EC 3.6.1.22
   H2O + NAD -> AMP + 2 H+ + NMN  (peroxisome)
   Genes: NPY1

4. NAD kinase (r_0765), EC 2.7.1.23, 2.7.1.86
   ATP + NAD -> ADP + H+ + NADP(+)  (cytoplasm)
   Genes: YEF1 or UTR1
   Evidence: PMID 15978040

5. NAD kinase (r_0766), EC 2.7.1.23, 2.7.1.86
   ATP + NAD -> ADP + H+ + NADP(+)  (mitochondrion)
   Genes: YEF1 or UTR1 or POS5
   Evidence: PMID 15978040

6. NAD nucleosidase nuclear (r_0767), EC 3.5.1.-
   H2O + NAD -> ADP-ribose + H+ + nicotinamide  (nucleus)
   Genes: SIR2 or HST4 or HST1 or HST3 or HST2
   Evidence: PMID 17482543

7. NAD synthase (r_0769), EC 6.3.5.1
   ATP + deamido-NAD(+) + H2O + L-glutamine <-> AMP + diphosphate + H+ + L-glutamate + NAD  (nucleus)
   Genes: QNS1
   Evidence: PMID 12771147

8. NADH kinase (r_0771), EC 2.7.1.23, 2.7.1.86
   ATP + NADH -> ADP + H+ + NADPH  (cytoplasm)
   Genes: YEF1 or UTR1
   Evidence: PMID 15978040

9. NADH kinase mitochondrial (r_0772), EC 2.7.1.23, 2.7.1.86
   ATP + NADH -> ADP + H+ + NADPH  (mitochondrion)
   Genes: YEF1 or UTR1 or POS5
   Evidence: PMID 15978040

10. NAPRtase (r_0775), EC 6.3.4.21
   ATP + H+ + nicotinate + PRPP -> ADP + diphosphate + nicotinic acid D-ribonucleotide + phosphate  (mitochondrion)
   Genes: NPT1

11. nicotinamidase (r_0781), EC 3.5.1.19
   H2O + nicotinamide -> ammonium + nicotinate  (cytoplasm)
   Genes: PNC1

12. NAPRtase (r_0774), EC 6.3.4.21
   ATP + H+ + nicotinate + PRPP -> ADP + diphosphate + nicotinic acid D-ribonucleotide + phosphate  (cytoplasm)
   Genes: NPT1

13. nicotinate-nucleotide adenylyltransferase (r_0785), EC 2.7.7.1, 2.7.7.18
   ATP + H+ + nicotinic acid D-ribonucleotide -> deamido-NAD(+) + diphosphate  (cytoplasm)
   Genes: NMA2 or NMA1
   Evidence: PMID 15078171

14. NAD synthase (r_0768), EC 6.3.5.1
   ATP + deamido-NAD(+) + H2O + L-glutamine -> AMP + diphosphate + H+ + L-glutamate + NAD  (cytoplasm)
   Genes: QNS1
   Evidence: PMID 12771147

15. nicotinamide N-methyltransferase (r_0782), EC 2.1.1.-
   nicotinamide + S-adenosyl-L-methionine -> 1-methylnicotinamide + S-adenosyl-L-homocysteine  (cytoplasm)
   Genes: NNT1
   Evidence: PMID 12736687

16. nicotinamide-nucleotide adenylyltransferase (r_0783), EC 2.7.7.1, 2.7.7.18
   ATP + H+ + NMN -> diphosphate + NAD  (cytoplasm)
   Genes: POF1 or NMA1
   Evidence: PMID 15078171

17. nicotinate-nucleotide diphosphorylase (carboxylating) (r_0786), EC 2.4.2.19
   2 H+ + PRPP + quinolinate -> carbon dioxide + diphosphate + nicotinic acid D-ribonucleotide  (cytoplasm)
   Genes: BNA6

18. deamino-NAD diphosphatase (r_4759), EC 3.6.1.22
   H2O + deamido-NAD(+) -> AMP + 2 H+ + nicotinic acid D-ribonucleotide  (peroxisome)
   Genes: NPY1
   Note: New rxns from databases curation (PR #304)